JX_bin_13_pep (JianfengLiu1/Biohydrogen_GEMs_iMeta): Transport, extracellular
Organism: an organism or community that the file does not name
26 reactions and 8 genes.
The model file names no subsystems; reactions are grouped by the subsystem or pathway that their identifiers have in BiGG, VMH, KEGG or MetaCyc, so a group may be only a fragment of its pathway.

1. 4 aminobutyrate reversible transport in via proton symport (ABUTt2r)
   4-Aminobutanoate [extracellular space] + H+ [extracellular space] -> 4-Aminobutanoate [cytosol] + H+ [cytosol]

2. Acetaldehyde reversible transport (ACALDt)
   Acetaldehyde [extracellular space] <-> Acetaldehyde [cytosol]
   Genes: none (spontaneous)

3. Benzoate transport (diffusion) (BZt)
   Benzoate [extracellular space] <-> Benzoate [cytosol]
   Genes: none (spontaneous)

4. CO2 transporter via diffusion (CO2t)
   CO2 [extracellular space] <-> CO2 [cytosol]
   Genes: none (spontaneous)

5. D lactate transport via proton symport (D_LACt2)
   H+ [extracellular space] + D-Lactate [extracellular space] -> H+ [cytosol] + D-Lactate [cytosol]

6. Iron  II  transport (FE2t)
   Fe2+ [extracellular space] -> Fe2+ [cytosol]
   Genes: JX_bin_13_GM000922 or JX_bin_13_GM001074 or JX_bin_13_GM001228

7. Guanine transport (GUAt)
   Guanine [extracellular space] <-> Guanine [cytosol]
   Genes: JX_bin_13_GM001235

8. H2O transport via diffusion (H2Ot)
   H2O [extracellular space] <-> H2O [cytosol]
   Genes: none (spontaneous)

9. Potassium reversible transport  via proton symport (Kt2r)
   H+ [extracellular space] + Potassium [extracellular space] -> H+ [cytosol] + Potassium [cytosol]
   Genes: JX_bin_13_GM001117

10. Mannose-6-phosphate transport via phosphate antiport (MAN6Pt6_2)
   D-Mannose 6-phosphate [extracellular space] + 2 Phosphate [cytosol] -> D-Mannose 6-phosphate [cytosol] + 2 Phosphate [extracellular space]

11. Nicotinic acid transport (NACt)
   Nicotinate [extracellular space] <-> Nicotinate [cytosol]
   Genes: JX_bin_13_GM000487

12. Nmntp (NMNTP)
   H+ [extracellular space] + NMN [extracellular space] -> H+ [cytosol] + NMN [cytosol]

13. Phosphate reversible transport via symport (PIt2r)
   H+ [extracellular space] + Phosphate [extracellular space] -> H+ [cytosol] + Phosphate [cytosol]
   Genes: JX_bin_13_GM000856

14. L proline reversible transport via proton symport (PROt2r)
   H+ [extracellular space] + L-Proline [extracellular space] -> H+ [cytosol] + L-Proline [cytosol]
   Genes: JX_bin_13_GM000891

15. Na+/Proline-L symporter (PROt4)
   Sodium [extracellular space] + L-Proline [extracellular space] -> Sodium [cytosol] + L-Proline [cytosol]
   Genes: JX_bin_13_GM000891

16. Spermidine transport in via proton antiport (SPMDt3i)
   H+ [extracellular space] + Spermidine [cytosol] -> H+ [cytosol] + Spermidine [extracellular space]

17. Thymine reversible transport via facilated diffusion (THYMt)
   Thymine [extracellular space] <-> Thymine [cytosol]
   Genes: JX_bin_13_GM001235

18. Uracil transport via facilated diffusion (URAt)
   Uracil [extracellular space] <-> Uracil [cytosol]
   Genes: JX_bin_13_GM001235

Boundary reactions, extracellular space, both ways: L Arabinitol; L-Arginine; Glycolaldehyde; Methanol; Nicotinamide; Octadecenoate (n-C18:1); Protoheme; Urea.

Genes: JX_bin_13_GM000922, JX_bin_13_GM001074, JX_bin_13_GM001228, JX_bin_13_GM001235, JX_bin_13_GM001117, JX_bin_13_GM000487, JX_bin_13_GM000856, JX_bin_13_GM000891